Glutathione metabolism in an organism or community that the file does not name
Subsystem of BR_LR_Cellulose (itsamit/BovineGut), a genome-scale metabolic model of an organism or community that the file does not name. It holds 10 reactions and 6 genes.
The model file names no subsystems; reactions are grouped by the subsystem or pathway that their identifiers have in BiGG, VMH, KEGG or MetaCyc, so a group may be only a fragment of its pathway.

1. L cysteinylglycine dipeptidase (rxn00650_c0br), EC 3.4.11.1, 3.4.11.2, 3.4.11.23
   Cys-Gly + H2O <-> Glycine + L-Cysteine  (c0br)
   Genes: fig|6666666.1104739.peg.683 or fig|6666666.1104739.peg.1383

2. gamma-L-Glutamyl-L-cysteine:glycine ligase (ADP-forming) (rxn00351_c0br), EC 6.3.2.3
   ATP + Glycine + gamma-Glutamylcysteine -> ADP + Phosphate + H+ + GSH  (c0br)

3. Thiosulfate:thiol sulfurtransferase (rxn06060_c0br), EC 2.8.1.3
   2 GSH + H2S2O3 <-> Oxidized glutathione + H+ + Sulfite + H2S  (c0br)
   Genes: fig|6666666.1104739.peg.539

4. L-Glutamate:L-cysteine gamma-ligase (ADP-forming) (rxn00646_c0br), EC 6.3.2.2
   ATP + L-Glutamate + L-Cysteine -> gamma-Glutamylcysteine + ADP + Phosphate + H+  (c0br)

5. Isocitrate:NADP+ oxidoreductase (decarboxylating) (rxn00198_c0br), EC 1.1.1.42
   NADP + Isocitrate -> NADPH + CO2 + 2-Oxoglutarate  (c0br)

6. L cysteinylglycine dipeptidase (rxn00650_c0lr), EC 3.4.11.1, 3.4.11.2, 3.4.11.23
   Cys-Gly + H2O <-> Glycine + L-Cysteine  (c0lr)
   Genes: fig|6666666.1104740.peg.2028 or fig|6666666.1104740.peg.117

7. gamma-L-Glutamyl-L-cysteine:glycine ligase (ADP-forming) (rxn00351_c0lr), EC 6.3.2.3
   ATP + Glycine + gamma-Glutamylcysteine -> ADP + Phosphate + H+ + GSH  (c0lr)

8. Thiosulfate:thiol sulfurtransferase (rxn06060_c0lr), EC 2.8.1.3
   2 GSH + H2S2O3 <-> Oxidized glutathione + H+ + Sulfite + H2S  (c0lr)
   Genes: fig|6666666.1104740.peg.319

9. glutathione:NADP+ oxidoreductase (rxn00086_c0lr), EC 1.6.4.2, 1.8.1.7
   Oxidized glutathione + NADPH + H+ -> 2 GSH + NADP  (c0lr)
   Genes: unknown gene

10. L-Glutamate:L-cysteine gamma-ligase (ADP-forming) (rxn00646_c0lr), EC 6.3.2.2
   ATP + L-Glutamate + L-Cysteine -> gamma-Glutamylcysteine + ADP + Phosphate + H+  (c0lr)